Phenylalanine metabolism in Lachnospiraceae bacterium 1 4 56FAA
Subsystem of AGORA2 Lachnospiraceae bacterium 1 4 56FAA, a genome-scale metabolic model of Lachnospiraceae bacterium 1 4 56FAA, version 2.01. It holds 11 reactions and 14 genes.
Reactions are grouped by the subsystem they have in other AGORA2 strains.

reaction | equation | compartment | EC | gene rule | PMID
3-deoxy-D-arabino-heptulosonate 7-phosphate synthetase | D-Erythrose 4-phosphate + Water + Phosphoenolpyruvate → 2-Dehydro-3-deoxy-D-arabino-heptonate 7-phosphate + hydrogenphosphate | cytoplasm | 4.1.2.15 | HMPREF0988_RS12770 and HMPREF0988_RS11115 and unknown gene | -
3-dehydroquinate synthase | 2-Dehydro-3-deoxy-D-arabino-heptonate 7-phosphate → 3-Dehydroquinate + hydrogenphosphate | cytoplasm | 4.2.3.4 | HMPREF0988_RS12775 | -
3-dehydroquinate dehydratase, irreversible | 3-Dehydroquinate → 3-Dehydroshikimate + Water | cytoplasm | 4.2.1.10 | HMPREF0988_RS13175 | -
shikimate dehydrogenase | 3-Dehydroshikimate + proton + Nicotinamide adenine dinucleotide phosphate - reduced ⇌ Nicotinamide adenine dinucleotide phosphate + Shikimate | cytoplasm | 1.1.1.25 | HMPREF0988_RS11270 | -
shikimate kinase | ATP + Shikimate → ADP + proton + Shikimate 5-phosphate | cytoplasm | 2.7.1.71 | HMPREF0988_RS09115 or HMPREF0988_RS07020 | -
3-phosphoshikimate 1-carboxyvinyltransferase | Phosphoenolpyruvate + Shikimate 5-phosphate ⇌ 5-O-(1-Carboxyvinyl)-3-phosphoshikimate + hydrogenphosphate | cytoplasm | 2.5.1.19 | HMPREF0988_RS07710 | -
chorismate synthase | 5-O-(1-Carboxyvinyl)-3-phosphoshikimate → chorismate + hydrogenphosphate | cytoplasm | 4.2.3.5 | HMPREF0988_RS01565 | -
4-hydroxy-2-oxopentanoate aldolase | 4-Hydroxy-2-oxopentanoate → Acetaldehyde + Pyruvate | cytoplasm | 4.1.3.39 | HMPREF0988_RS08205 or HMPREF0988_RS08200 | -
L-arogenate:2-oxoglutarate aminotransferase | L-Arogenate + Oxaloacetate ⇌ L-aspartate + Prephenate | cytoplasm | 2.6.1.57 | HMPREF0988_RS02175 | -
prephenate dehydratase | proton + Prephenate → Carbon dioxide + Water + keto-phenylpyruvate | cytoplasm | 4.2.1.51 | HMPREF0988_RS11090 | -
Phenylalanine Transaminase | 2-Oxoglutarate + L-phenylalanine ⇌ L-glutamate + keto-phenylpyruvate | cytoplasm | 2.6.1.1, 2.6.1.42, 2.6.1.5, 2.6.1.57, 2.6.1.58, 2.6.1.9 | HMPREF0988_RS02175 or (unknown gene and HMPREF0988_RS02170) | -

Genes: HMPREF0988_RS01565, HMPREF0988_RS12770, HMPREF0988_RS11115, HMPREF0988_RS12775, HMPREF0988_RS13175, HMPREF0988_RS08205, HMPREF0988_RS08200, HMPREF0988_RS02175, HMPREF0988_RS02170, HMPREF0988_RS11090, HMPREF0988_RS07710, HMPREF0988_RS11270, HMPREF0988_RS09115, HMPREF0988_RS07020